One subsystem of Enterococcus faecium 504 (maitevs/proyecto_redes), a genome-scale metabolic model of Enterococcus faecium 504: 3 reactions and 8 genes.
The model file names no subsystems; reactions are grouped by the subsystem or pathway that their identifiers have in BiGG, VMH, KEGG or MetaCyc, so a group may be only a fragment of its pathway.

- H2O + Se-Adenosylselenohomocysteine → Adenosine + Selenohomocysteine in the cytosol. Se-Adenosylselenohomocysteine Hydrolase (EC 3.3.1.1), encoded by WP_002318533.1 or WP_002318487.1 or HMPREF1347_RS09670 or WP_025478215.1 or WP_002377713.1 or HMPREF1347_RS15645.
- Selenohomocysteine + L-serine → H2O + Selenocystathionine in the cytosol. Selanocystathionine Beta-Synthase (EC 4.2.1.22), encoded by HMPREF1347_RS15520.
- H2O + Selenomethionine ⇌ 2-Oxobutanoate + Methaneselenol + Ammonium in the cytosol. Cystathionine Gamma-Lyase, encoded by 1134805.3.2510.peg.

Genes: WP_002318533.1, WP_002318487.1, HMPREF1347_RS09670, WP_025478215.1, WP_002377713.1, HMPREF1347_RS15645, HMPREF1347_RS15520, 1134805.3.2510.peg

Subsystem: Selenoamino acid metabolism